Nucleotide sugar metabolism in an organism or community that the file does not name
Subsystem of recon2 (opencobra/cobratoolbox), a genome-scale metabolic model of an organism or community that the file does not name. It holds 5 reactions and 2 genes.

1. glucose-1-phosphate thymidylyltransferase, EC 2.7.7.24
   dTTP(4-) + alpha-D-glucose 1-phosphate(2-) + H+ -> dTDP-alpha-D-glucose(2-) + diphosphate(3-)  (cytosol)

2. dTDPglucose 4,6-dehydratase, EC 4.2.1.46
   dTDP-alpha-D-glucose(2-) -> dTDP-4-dehydro-6-deoxy-alpha-D-glucose(2-) + H2O  (cytosol)
   Genes: HGNC:20324

3. dTDP-4-dehydrorhamnose 3,5-epimerase, EC 5.1.3.13
   dTDP-4-dehydro-6-deoxy-alpha-D-glucose(2-) -> dTDP-4-dehydro-6-deoxy-L-mannose(2-)  (cytosol)

4. dTDP-4-dehydrorhamnose reductase, EC 1.1.1.133
   dTDP-4-dehydro-6-deoxy-L-mannose(2-) + 3 H+ + NADPH(4-) -> dTDP-L-rhamnose + NADP(3-)  (cytosol)

5. UDP-D-glucuronate decarboxylase, Golgi apparatus, EC 4.1.1.35
   H+ + UDP-alpha-D-glucuronate(3-) -> CO2 + UDP-alpha-D-xylose(2-)  (Golgi apparatus)
   Genes: HGNC:17729

Genes: HGNC:20324, HGNC:17729